iJL197 (jclachance/iJL208): Nucleotide Salvage Pathway
Organism: an organism or community that the file does not name
62 reactions and 32 genes.

reaction | equation | compartment | EC | gene rule | PMID
ADA: Adenosine deaminase | Adenosine + H2O + H+ ⇌ Inosine + Ammonium | cytosol | 3.5.4.4 | Mfl215 | -
PUNP5: purine-nucleoside phosphorylase (Inosine) | Inosine + Phosphate ⇌ Hypoxanthine + alpha-D-Ribose 1-phosphate | cytosol | 2.4.2.1, 2.4.2.15 | deoD [Mfl665] | -
HXPRT: hypoxanthine phosphoribosyltransferase (Hypoxanthine) | Hypoxanthine + 5-Phospho-alpha-D-ribose 1-diphosphate → IMP + Diphosphate | cytosol | 2.4.2.8 | hpt [Mfl463] | -
ADSS: adenylosuccinate synthase | L-Aspartate + GTP + IMP → N6-(1,2-Dicarboxyethyl)-AMP + GDP + 2 H+ + Phosphate | cytosol | 6.3.4.4 | Mfl074 | -
ADSL1r: Adenylsuccinate lyase | N6-(1,2-Dicarboxyethyl)-AMP ⇌ AMP + Fumarate | cytosol | 4.3.2.2 | Mfl075 | -
IMPD: IMP dehydrogenase | H2O + IMP + NAD+ → H+ + NADH + Xanthosine 5'-phosphate | cytosol | 1.1.1.205 | Mfl343 | -
GMPS2: GMP synthase | ATP + L-Glutamine + H2O + Xanthosine 5'-phosphate → AMP + L-Glutamate + GMP + 2 H+ + Diphosphate | cytosol | 6.3.5.2 | Mfl342 | -
GK1: guanylate kinase (GMP:ATP) | ATP + GMP ⇌ ADP + GDP | cytosol | 2.7.4.8 | gmk [Mfl195] | -
GK2: guanylate kinase (GMP:dATP) | dATP + GMP ⇌ dADP + GDP | cytosol | 2.7.4.8 | gmk [Mfl195] | -
DADK: deoxyadenylate kinase | ATP + dAMP ⇌ ADP + dADP | cytosol | 2.7.4.11, 2.7.4.13, 2.7.4.3 | adk [Mfl144] | -
PYK6: Pyruvate kinase(6) (dADP:dATP) | dADP + H+ + Phosphoenolpyruvate → dATP + Pyruvate | cytosol | - | Mfl175 | -
PUNP1: purine-nucleoside phosphorylase (Adenosine) | Adenosine + Phosphate ⇌ Adenine + alpha-D-Ribose 1-phosphate | cytosol | 2.4.2.1 | deoD [Mfl665] | -
ADPT: adenine phosphoribosyltransferase | Adenine + 5-Phospho-alpha-D-ribose 1-diphosphate → AMP + Diphosphate | cytosol | 2.4.2.7, 2.4.2.8 | apt [Mfl276] | -
PUNP2: purine-nucleoside phosphorylase (Deoxyadenosine) | Deoxyadenosine + Phosphate ⇌ 2-Deoxy-D-ribose 1-phosphate + Adenine | cytosol | 2.4.2.1 | deoD [Mfl665] | -
PUNP4: purine-nucleoside phosphorylase (Deoxyguanosine) | Deoxyguanosine + Phosphate ⇌ 2-Deoxy-D-ribose 1-phosphate + Guanine | cytosol | 2.4.2.1, 2.4.2.4 | deoD [Mfl665] | -
GUAD: guanine deaminase | Guanine + H2O + H+ → Ammonium + Xanthine | cytosol | 3.5.4.3 | Mfl215 | -
GUAPRT: Guanine phosphoribosyltransferase | Guanine + 5-Phospho-alpha-D-ribose 1-diphosphate → GMP + Diphosphate | cytosol | 2.4.2.22, 2.4.2.7, 2.4.2.8 | hpt [Mfl463] | -
PUNP3: purine-nucleoside phosphorylase (Guanosine) | Guanosine + Phosphate ⇌ Guanine + alpha-D-Ribose 1-phosphate | cytosol | 2.4.2.1, 2.4.2.15 | deoD [Mfl665] | -
PYNP2r: pyrimidine-nucleoside phosphorylase (uracil) | Phosphate + Uridine ⇌ alpha-D-Ribose 1-phosphate + Uracil | cytosol | 2.4.2.2, 2.4.2.3 | deoA [Mfl119] | -
UPPRT: uracil phosphoribosyltransferase | 5-Phospho-alpha-D-ribose 1-diphosphate + Uracil → Diphosphate + UMP | cytosol | 2.4.2.9 | upp [Mfl107] | -
UMPK: UMP kinase | ATP + UMP ⇌ ADP + UDP | cytosol | 2.7.4.14, 2.7.4.22, 2.7.4.4 | adk [Mfl144] or pyrH [Mfl556] or gmk [Mfl195] | -
ADK1: adenylate kinase | AMP + ATP ⇌ 2 ADP | cytosol | 2.7.4.3 | adk [Mfl144] | -
AP4AH1: Ap4A hydrolase, asymmetrically | P1,P4-Bis(5'-adenosyl) tetraphosphate + H2O → AMP + ATP + 2 H+ | cytosol | 3.6.1.17, 3.6.1.61 | hit1 [Mfl245] | - Closed in the default model.
BPNT: 3',5'-bisphosphate nucleotidase | H2O + Adenosine 3',5'-bisphosphate → AMP + Phosphate | cytosol | 3.1.3.7, 3.1.3.97 | Mfl278 | -
CYTD: cytidine deaminase | Cytidine + H2O + H+ ⇌ Ammonium + Uridine | cytosol | 3.5.4.5 | cdd [Mfl143] and Mfl466 and folA [Mfl385] | -
URIK1: uridine kinase (ATP:Uridine) | ATP + Uridine → ADP + H+ + UMP | cytosol | 2.7.1.213, 2.7.1.48 | udk [Mfl306] | -
URIK2: uridine kinase (GTP:Uridine) | GTP + Uridine → GDP + H+ + UMP | cytosol | 2.7.1.48 | udk [Mfl306] | -
URIK3: uridine kinase (ITP:Uridine) | ITP + Uridine → H+ + IDP + UMP | cytosol | 2.7.1.48 | udk [Mfl306] | -
PYK5: Pyruvate kinase(5) (IDP:ITP) | H+ + IDP + Phosphoenolpyruvate → ITP + Pyruvate | cytosol | 2.7.1.40 | Mfl175 | -
NTPP9: Nucleoside triphosphate pyrophosphorylase (itp) | H2O + ITP → H+ + IMP + Diphosphate | cytosol | 3.6.1.-, 3.6.1.8, 3.6.1.9 | Mfl375 | -
CYTDK1: cytidine kinase (ATP) | ATP + Cytidine → ADP + CMP + H+ | cytosol | 2.7.1.213, 2.7.1.48 | udk [Mfl306] | -
CYTDK2: cytidine kinase (GTP) | Cytidine + GTP → CMP + GDP + H+ | cytosol | 2.7.1.213, 2.7.1.48 | udk [Mfl306] | -
CYTK1: cytidylate kinase (CMP) | ATP + CMP ⇌ ADP + CDP | cytosol | 2.7.4.14, 2.7.4.25 | cmk [Mfl198] | -
PYK4: Pyruvate kinase(4) (CDP:CTP) | CDP + H+ + Phosphoenolpyruvate → CTP + Pyruvate | cytosol | 2.7.1.40 | Mfl175 | -
RNDR3: ribonucleoside-diphosphate reductase (CDP) | CDP + Reduced thioredoxin → dCDP + H2O + Oxidized thioredoxin | cytosol | 1.17.4.1 | Mfl528 and nrdI [Mfl529] and nrdF [Mfl530] | -
PYK8: Pyruvate kinase(8) (dCDP:dCTP) | dCDP + H+ + Phosphoenolpyruvate → dCTP + Pyruvate | cytosol | - | Mfl175 | -
CYTK2: cytidylate kinase (dCMP) | ATP + dCMP → ADP + dCDP | cytosol | 2.7.4.13, 2.7.4.14, 2.7.4.25 | cmk [Mfl198] | - Closed in the default model.
DADNK: deoxyadenosine kinase | ATP + Deoxyadenosine → ADP + dAMP + H+ | cytosol | 2.7.1.145, 2.7.1.74, 2.7.1.76 | Mfl547 | -
DCYTD: deoxycytidine deaminase | Deoxycytidine + H2O + H+ → Deoxyuridine + Ammonium | cytosol | 3.5.4.5 | (cdd [Mfl143] and Mfl466 and folA [Mfl385]) or (cdd [Mfl143] and Mfl466 and folA [Mfl385]) | - Closed in the default model.
DURIK1: deoxyuridine kinase (ATP:Deoxyuridine) | ATP + Deoxyuridine → ADP + dUMP + H+ | cytosol | 2.7.1.145, 2.7.1.21 | tdk [Mfl635] | -
TMDS: thymidylate synthase | dUMP + 5,10-Methylenetetrahydrofolate → 7,8-Dihydrofolate + dTMP | cytosol | 2.1.1.45 | thyA [Mfl419] | -
DTMPK: dTMP kinase | ATP + dTMP ⇌ ADP + dTDP | cytosol | 2.7.4.12, 2.7.4.13, 2.7.4.9 | tmk [Mfl676] | -
PYK7: Pyruvate kinase(7) (dTDP:dTTP) | dTDP + H+ + Phosphoenolpyruvate → dTTP + Pyruvate | cytosol | - | Mfl175 | -
URIDK2r: uridylate kinase (dUMP) | ATP + dUMP ⇌ ADP + dUDP | cytosol | 2.7.4.13, 2.7.4.4, 2.7.4.9 | gmk [Mfl195] | -
PYK10: Pyruvate kinase(10) (dGDP:dGTP) | dUDP + H+ + Phosphoenolpyruvate → dUTP + Pyruvate | cytosol | - | Mfl175 | -
DUTPDP: dUTP diphosphatase | dUTP + H2O → dUMP + H+ + Diphosphate | cytosol | 3.6.1.-, 3.6.1.23, 3.6.1.9 | Mfl257 | -
DGNSK: deoxyguanosine kinase | ATP + Deoxyguanosine → ADP + dGMP + H+ | cytosol | 2.7.1.113, 2.7.1.145, 2.7.1.74 | Mfl547 | -
DGK1: deoxyguanylate kinase (dGMP:ATP) | ATP + dGMP ⇌ ADP + dGDP | cytosol | 2.7.4.12, 2.7.4.13, 2.7.4.8 | gmk [Mfl195] | -
PYK9: Pyruvate kinase(9) (dGDP:dGTP) | dGDP + H+ + Phosphoenolpyruvate → dGTP + Pyruvate | cytosol | - | Mfl175 | -
GP4GH1: Gp4G hydrolase, assymetrically | P1,P4-Bis(5'-guanosyl) tetraphosphate + H2O → GMP + GTP + 2 H+ | cytosol | - | hit1 [Mfl245] | - Closed in the default model.
NTPP11: Nucleoside triphosphate pyrophosphorylase (xtp) | H2O + XTP → H+ + Diphosphate + Xanthosine 5'-phosphate | cytosol | 3.6.1.-, 3.6.1.66 | Mfl375 | - Closed in the default model.
PRPPS: phosphoribosylpyrophosphate synthetase | ATP + alpha-D-Ribose 5-phosphate ⇌ AMP + H+ + 5-Phospho-alpha-D-ribose 1-diphosphate | cytosol | 2.7.6.1 | Mfl076 | -
PUNP6: purine-nucleoside phosphorylase (Deoxyinosine) | Deoxyinosine + Phosphate → 2-Deoxy-D-ribose 1-phosphate + Hypoxanthine | cytosol | 2.4.2.1, 2.4.2.4 | deoD [Mfl665] | - Closed in the default model.
PUNP7: purine-nucleoside phosphorylase (Xanthosine) | Phosphate + Xanthosine → alpha-D-Ribose 1-phosphate + Xanthine | cytosol | 2.4.2.-, 2.4.2.1 | deoD [Mfl665] | - Closed in the default model.
PYK: pyruvate kinase | ADP + H+ + Phosphoenolpyruvate → ATP + Pyruvate | cytosol | 2.7.1.40 | Mfl175 | -
PYK2: Pyruvate kinase(2) (UDP:UTP) | H+ + Phosphoenolpyruvate + UDP → Pyruvate + UTP | cytosol | 2.7.1.40 | Mfl175 | -
CTPS2: CTP synthase (glutamine) | ATP + L-Glutamine + H2O + UTP → ADP + CTP + L-Glutamate + 2 H+ + Phosphate | cytosol | 6.3.4.2 | pyrG [Mfl648] | -
PYK3: Pyruvate kinase(3) (UDP:UTP) | GDP + H+ + Phosphoenolpyruvate → GTP + Pyruvate | cytosol | 2.7.1.40 | Mfl175 | -
RNDR1: ribonucleoside-diphosphate reductase (ADP) | ADP + Reduced thioredoxin → dADP + H2O + Oxidized thioredoxin | cytosol | 1.17.4.1 | Mfl528 and nrdI [Mfl529] and nrdF [Mfl530] | -
RNDR2: ribonucleoside-diphosphate reductase (GDP) | GDP + Reduced thioredoxin → dGDP + H2O + Oxidized thioredoxin | cytosol | 1.17.4.1 | Mfl528 and nrdI [Mfl529] and nrdF [Mfl530] | -
RNDR4: ribonucleoside-diphosphate reductase (UDP) | Reduced thioredoxin + UDP → dUDP + H2O + Oxidized thioredoxin | cytosol | 1.17.4.1 | Mfl528 and nrdI [Mfl529] and nrdF [Mfl530] | -
TMDK1: thymidine kinase (ATP:thymidine) | ATP + Thymidine → ADP + dTMP + H+ | cytosol | 2.7.1.145, 2.7.1.21 | tdk [Mfl635] | -